One subsystem of GCA_000024945.1 (dienerlab/2026_strain_course), a genome-scale metabolic model of an organism or community that the file does not name: 5 reactions and 3 genes.

1. murein D,D-carboxypeptidase (murein5p5p) (periplasm), EC 3.4.16.4
   H2O + two linked disacharide pentapeptide murein units (uncrosslinked, middle of chain) <-> D-Alanine + two linked disacharide pentapeptide and tetrapeptide murein units (uncrosslinked, middle of chain)  (cytosol)
   Genes: CP001820_1_1065 or CP001820_1_1225 or CP001820_1_1522

2. murein D,D-carboxypeptidase (murein5px4p) (periplasm), EC 3.4.16.4
   D-Alanine + two disacharide linked murein units, tetrapeptide corsslinked tetrapeptide (A2pm->D-ala) (middle of chain) -> H2O + two disacharide linked murein units, pentapeptide crosslinked tetrapeptide (A2pm->D-ala) (middle of chain)  (cytosol)
   Genes: CP001820_1_1065 or CP001820_1_1225 or CP001820_1_1522

3. murein D,D-carboxypeptidase (murein5px4px4p) (periplasm), EC 3.4.16.4
   D-Alanine + three disacharide linked murein units (tetrapeptide crosslinked tetrapeptide (A2pm->D-ala) & tetrapeptide corsslinked tetrapeptide (A2pm->D-ala)) (middle of chain) -> H2O + three disacharide linked murein units (pentapeptide crosslinked tetrapeptide (A2pm->D-ala) tetrapeptide corsslinked tetrapeptide (A2pm->D-ala)) (middle of chain)  (cytosol)
   Genes: CP001820_1_1065 or CP001820_1_1225 or CP001820_1_1522

4. murein D,D-carboxypeptidase (murein5p4p) (periplasm), EC 3.4.16.4
   H2O + two linked disacharide pentapeptide and tetrapeptide murein units (uncrosslinked, middle of chain) <-> D-Alanine + two linked disacharide tetrapeptide murein units (uncrosslinked, middle of chain)  (cytosol)
   Genes: CP001820_1_1065 or CP001820_1_1225 or CP001820_1_1522

5. murein D,D-carboxypeptidase (murein5p3p) (periplasm), EC 3.4.16.4
   H2O + two linked disacharide pentapeptide and tripeptide murein units (uncrosslinked, middle of chain) <-> D-Alanine + two linked disacharide tetrapeptide and tripeptide murein units (uncrosslinked, middle of chain)  (cytosol)
   Genes: CP001820_1_1065 or CP001820_1_1225 or CP001820_1_1522

Genes: CP001820_1_1065, CP001820_1_1225, CP001820_1_1522

Subsystem: peptidoglycan maturation (meso-diaminopimelate containing)